AGORA2 Escherichia coli DEC7A: genome-scale metabolic model of Escherichia coli DEC7A (version 2.01)
AGORA2 reconstructs the metabolism of human-associated microbes: drafts from KBase/ModelSEED refined with the DEMETER pipeline (Heinken et al. 2023, PMID 36658342).

The model has 3575 reactions, 3106 metabolites and 1383 genes. Metabolites by compartment: cytosol 1988, extracellular space 559, periplasm 559.

Subsystems (reactions, genes):
- Transport, periplasmatic: 1155, 0
- Exchange/demand reaction: 579, 119
- Glycerophospholipid metabolism: 190, 67
- Drug metabolism: 186, 4
- Fatty acid synthesis: 132, 14
- Nucleotide interconversion: 85, 69
- Arginine and proline metabolism: 42, 62
- Cell wall biosynthesis: 39, 36
- Glycolysis/gluconeogenesis: 38, 71
- Reactions with no subsystem: 38, 17
- Pyruvate metabolism: 35, 73
- Xenobiotics metabolism: 35, 43
- Phenylalanine metabolism: 34, 39
- Valine, leucine, and isoleucine metabolism: 32, 39
- Lipopolysaccharide biosynthesis: 30, 27
- Pentose phosphate pathway: 29, 40
- Methionine and cysteine metabolism: 29, 42
- Folate metabolism: 29, 32
- Pentose and glucuronate interconversions: 28, 49
- Ubiquinone and other terpenoid-quinone biosynthesis: 28, 17
- Fructose and mannose metabolism: 28, 62
- Starch and sucrose metabolism: 28, 31
- Citric acid cycle: 25, 37
- Flavonoid, isoflavonoid, and polyphenol metabolism: 23, 20
- Pyrimidine synthesis: 23, 22
- Glycine, serine, alanine, and threonine metabolism: 22, 40
- Glyoxylate and dicarboxylate metabolism: 21, 42
- Lysine metabolism: 21, 25
- Fatty acid oxidation: 21, 24
- Vitamin B12 metabolism: 21, 14
- NAD metabolism: 21, 26
- Terpenoid backbone biosynthesis: 20, 16
- Biotin metabolism: 19, 12
- Propanoate metabolism: 18, 33
- Tryptophan metabolism: 18, 28
- Peptide metabolism: 18, 11
- Purine catabolism: 17, 22
- Aminosugar metabolism: 17, 30
- Pyrimidine catabolism: 16, 18
- Vitamin B2 metabolism: 16, 19
- Histidine metabolism: 16, 18
- Vitamin B6 metabolism: 15, 18
- Miscellaneous: 15, 32
- Thiamine metabolism: 15, 22
- Galactose metabolism: 15, 23
- Sulfur metabolism: 13, 26
- Purine synthesis: 13, 14
- CoA synthesis: 12, 11
- Alanine and aspartate metabolism: 12, 17
- Glutathione metabolism: 11, 25
- Glutamate metabolism: 11, 20
- Inositol phosphate metabolism: 11, 10
- Tyrosine metabolism: 10, 20
- Butanoate metabolism: 10, 11
- Urea cycle: 10, 21
- Sphingolipid metabolism: 10, 6
- Heme synthesis: 9, 11
- Ascorbate and aldarate metabolism: 8, 16
- Beta-alanine metabolism: 8, 18
- Plant polysaccharide degradation: 7, 9
- Nitrogen metabolism: 7, 6
- Bile acid metabolism: 7, 2
- Nucleotide sugar metabolism: 6, 10
- N-glycan degradation: 6, 6
- Others: 6, 8
- Vitamin A metabolism: 6, 14
- Methane metabolism: 5, 6
- O-glycan degradation: 5, 3
- Aminobenzoate degradation: 4, 6
- Nucleotide salvage pathway: 4, 6
- Phenylpropanoid biosynthesis: 4, 2
- Cholesterol metabolism: 4, 4
- Geraniol degradation: 4, 9
- Fluorobenzoate degradation: 3, 1
- Benzoate degradation: 3, 2
- Steroid metabolism: 3, 5
- Tetrahydrobiopterin metabolism: 3, 2
- Squalene and cholesterol synthesis: 3, 5
- Bile acid synthesis: 3, 11
- Fatty acid biosynthesis: 3, 2
- ROS detoxification: 3, 9
- Unassigned: 3, 6
- Zeatin biosynthesis: 2, 2
- Toluene degradation: 2, 3
- Atrazine degradation: 2, 2
- Oxidative phosphorylation: 2, 4
- Biosynthesis of siderophore group nonribosomal peptides: 2, 4
- Polyketide sugar unit biosynthesis: 2, 2
- Primary amine metabolism: 2, 2
- Diterpenoid biosynthesis: 2, 1
- tRNA Charging: 2, 3
- Taurine and hypotaurine metabolism: 2, 6
- Histone phosphorylation: 2, 5
- Limonene and pinene degradation: 2, 3
- Naphthalene degradation: 2, 4
- CoA catabolism: 2, 3
- Selenoamino acid metabolism: 2, 5
- Carbon fixation pathways in prokaryotes: 1, 4
- Glycine, serine and threonine metabolism: 1, 1
- Transport, extracellular: 1, 0
- C5-branched dibasic acid metabolism: 1, 2
- Nicotine degradation: 1, 1
- Heparan sulfate degradation: 1, 1
- Glycosphingolipid metabolism: 1, 1
- Arachidonic acid metabolism: 1, 2
- D-Arginine and D-ornithine metabolism: 1, 2
- Cyanoamino acid metabolism: 1, 3
- Lipoate metabolism: 1, 2
- Carbon fixation in photosynthetic organisms: 1, 1
- Isoquinoline alkaloid biosynthesis: 1, 1